Pathway: Lipoic acid metabolism - Alcaligenes sp. SDU_A2
KEGG pathway alcs00785
Organism: Alcaligenes sp. SDU_A2 (Prokaryotes > Bacteria > Betaproteobacteria > Alcaligenes)
Projected from a reference pathway through KEGG orthologs, so not all of it need apply to this organism.
Only part of this genome's gene assignments is listed here.
Class: Metabolism > Metabolism of cofactors and vitamins

## Reactions
  Pyruvate + Thiamin diphosphate => 2-(alpha-Hydroxyethyl)thiamine diphosphate. Pyruvate + Thiamin diphosphate <=> 2-(alpha-Hydroxyethyl)thiamine diphosphate + CO2 (R00014, EC 1.2.4.1). Catalysed by pyruvate dehydrogenase E1 component: aceE (AADW57_08475).
  2-(alpha-Hydroxyethyl)thiamine diphosphate + Enzyme N6-(lipoyl)lysine <=> [Dihydrolipoyllysine-residue acetyltransferase] S-acetyldihydrolipoyllysine + Thiamin diphosphate (R03270, EC 1.2.4.1). Catalysed by pyruvate dehydrogenase E1 component: aceE.
  Enzyme N6-(dihydrolipoyl)lysine <=> Enzyme N6-(lipoyl)lysine. Enzyme N6-(dihydrolipoyl)lysine + NAD+ <=> Enzyme N6-(lipoyl)lysine + NADH + H+ (R07618, EC 1.8.1.4). Catalysed by dihydrolipoyl dehydrogenase: lpdA (AADW57_08485), lpdA (AADW57_12425).
  Dihydrolipoylprotein <=> Lipoylprotein. Dihydrolipoylprotein + NAD+ <=> Lipoylprotein + NADH + H+ (R03815, EC 1.8.1.4). Catalysed by dihydrolipoyl dehydrogenase: lpdA.
  [Dihydrolipoyllysine-residue succinyltransferase] S-glutaryldihydrolipoyllysine => Enzyme N6-(dihydrolipoyl)lysine + Glutaryl-CoA. Glutaryl-CoA + Enzyme N6-(dihydrolipoyl)lysine <=> CoA + [Dihydrolipoyllysine-residue succinyltransferase] S-glutaryldihydrolipoyllysine (R02571, EC 2.3.1.61). Catalysed by 2-oxoglutarate dehydrogenase E2 component (dihydrolipoamide succinyltransferase): odhB (AADW57_12430).
  [Dihydrolipoyllysine-residue succinyltransferase] S-succinyldihydrolipoyllysine => Succinyl-CoA + Enzyme N6-(dihydrolipoyl)lysine. Succinyl-CoA + Enzyme N6-(dihydrolipoyl)lysine <=> CoA + [Dihydrolipoyllysine-residue succinyltransferase] S-succinyldihydrolipoyllysine (R02570, EC 2.3.1.61). Catalysed by 2-oxoglutarate dehydrogenase E2 component (dihydrolipoamide succinyltransferase): odhB.
